Organism: Bos taurus
Category: Metabolic

Description:
A triglyceride (TG, triacylglycerol, TAG, or triacylglyceride) is an ester derived from glycerol and three fatty acids. Triglycerides are the main constituents of body fat in humans and other animals, as well as vegetable fat. They are also present in the blood to enable the bidirectional transference of adipose fat and blood glucose from the liver, and are a major component of human skin oils (Wikipedia). De novo biosynthesis of triglycerides is also known as the phosphatidic acid pathway, and it is mainly associated with the liver and adipose tissue. All membrane-localized enzymes are coloured dark green in the image. First, dihydroxyacetone phosphate (or glycerone phosphate) from glycolysis is used by the cytosolic enzyme glycerol-3-phosphate dehydrogenase [NAD(+)] to synthesize sn-glycerol 3-phosphate. Second, the mitochondrial outer membrane enzyme glycerol-3-phosphate acyltransferase esterifies an acyl-group to the sn-1 position of sn-glycerol 3-phosphate to form 1-acyl-sn-glycerol 3-phosphate (lysophosphatidic acid or LPA). The next three steps are localized to the endoplasmic reticulum membrane. The enzyme 1-acyl-sn-glycerol-3-phosphate acyltransferase converts LPA into phosphatidic acid (1,2-diacyl-sn-glycerol 3-phosphate) by esterifying an acyl-group to the sn-2 position of the glycerol backbone. Next, magnesium-dependent phosphatidate phosphatase catalyzes the conversion of phosphatidic acid into diacylglycerol. Last, the enzyme diacylglycerol O-acyltransferase synthesizes triacylglycerol from diacylglycerol and a fatty acyl-CoA.

Steps:
1. NADH + Dihydroxyacetone phosphate + Hydrogen Ion => NAD + Glycerol 3-phosphate; enzyme: Glycerol-3-phosphate dehydrogenase [NAD(+)], cytoplasmic (GPD1)
2. Isotetracosanoyl-CoA + Glycerol 3-phosphate => Coenzyme A + LPA(i-24:0/0:0); enzyme: Dihydroxyacetone phosphate acyltransferase (GNPAT)
3. Transport: LPA(i-24:0/0:0) [Mitochondrial Outer Membrane] => LPA(i-24:0/0:0) [Endoplasmic Reticulum Membrane]
4. Palmityl-CoA + LPA(i-24:0/0:0) => Coenzyme A + PA(i-24:0/16:0); enzyme: 1-acyl-sn-glycerol-3-phosphate acyltransferase alpha (AGPAT1)
5. PA(i-24:0/16:0) + Water => DG(i-24:0/16:0/0:0) + Phosphate; enzyme: Lipin 1 (LPIN1)
6. Isooctadecanoyl-CoA + DG(i-24:0/16:0/0:0) => TG(i-24:0/16:0/i-18:0) + Coenzyme A; enzyme: Diacylglycerol O-acyltransferase 1 (DGAT1)

Linked pathways:
Glycolysis via Dihydroxyacetone phosphate

Proteins:
Glycerol-3-phosphate dehydrogenase [NAD(+)], cytoplasmic (GPD1, Q5EA88); Dihydroxyacetone phosphate acyltransferase (GNPAT, A4IF87); Lipin 1 (LPIN1, E1BPE8); Diacylglycerol O-acyltransferase 1 (DGAT1, Q8MK44); 1-acyl-sn-glycerol-3-phosphate acyltransferase alpha (AGPAT1, Q95JH2)

Metabolites:
Coenzyme A; DG(i-24:0/16:0/0:0); Dihydroxyacetone phosphate; Glycerol 3-phosphate; Hydrogen Ion; Isooctadecanoyl-CoA; Isotetracosanoyl-CoA; LPA(i-24:0/0:0); NAD; NADH; PA(i-24:0/16:0); Palmityl-CoA; Phosphate; TG(i-24:0/16:0/i-18:0); Water

Pathway: De Novo Triacylglycerol Biosynthesis TG(i-24:0/16:0/i-18:0) (SMP0111750, PW112793)